EMBL GEMs Tamlana nanhaiensis FHC16: Amino acids and related molecules
Organism: Tamlana nanhaiensis FHC16
9 reactions and 6 genes.
The model file names no subsystems; reactions are grouped by the subsystem or pathway that their identifiers have in BiGG, VMH, KEGG or MetaCyc, so a group may be only a fragment of its pathway.

reaction | equation | compartment | EC | gene rule | PMID
IG3PS_1: Imidazole glycerol 3 phosphate synthase | L-Glutamine + 5-[(5-phospho-1-deoxyribulos-1-ylamino)methylideneamino]-1-(5-phosphoribosyl)imidazole-4-carboxamide => 5-Amino-1-(5-Phospho-D-ribosyl)imidazole-4-carboxamide + D-erythro-1-(Imidazol-4-yl)glycerol 3-phosphate + L-Glutamate + 2 H+ | cytosol | 2.4.2.-, 4.1.3.-, 4.3.2. | WP_044626158.1 | -
HSTPTr: Histidinol phosphate transaminase | L-Glutamate + 3-(Imidazol-4-yl)-2-oxopropyl phosphate => 2-Oxoglutarate + H+ + L-Histidinol phosphate | cytosol | 2.6.1.9 | WP_044626123.1 | -
MMSDHir: Methylmalonate semialdehyde dehydrogenase  acylating | CoA + NAD+ + S Methylmalonate semialdehyde => CO2 + NADH + Propanoyl-CoA | cytosol | - | - | -
OCBT_1: Ornithine carbamoyltransferase | Carbamoyl phosphate + L Ornithine <=> L-Citrulline + H+ + Phosphate | cytosol | 2.1.3.3 | WP_044626562.1 | -
PRAMPC_1: Phosphoribosyl AMP cyclohydrolase | H+ + H2O + 1-(5-Phosphoribosyl)-AMP => 1-(5-Phosphoribosyl)-5-[(5-phosphoribosylamino)methylideneamino]imidazole-4-carboxamide | cytosol | 3.5.4.19 | WP_082048549.1 | -
SHSL3: O succinylhomoserine lyase  methanethiol | O-Succinyl-L-homoserine + Methanethiol => H+ + L-Methionine + Succinate | cytosol | 4.2.99.9 | - | -
METSR_S2: L methionine S oxide reductase  H2O2 | Hydrogen peroxide + L-Methionine => H2O + L Methionine S oxide | cytosol | - | WP_044627262.1 | -
METSR_S1: L methionine S oxide reductase  trdrd | Reduced thioredoxin + L Methionine S oxide => H2O + L-Methionine + Oxidized thioredoxin | cytosol | 1.8.4.13, 1.8.4.14 | WP_044627262.1 | -
TRPAS1: Tryptophanase  L cysteine | L-Cysteine + H2O => H+ + Hydrogen sulfide + Ammonium + Pyruvate | cytosol | 4.4.1.1, 4.4.1.28, 4.4.1.8 | WP_044624939.1 | -

Genes: WP_044626123.1, WP_044626158.1, WP_044627262.1, WP_044626562.1, WP_082048549.1, WP_044624939.1